Inositol phosphate metabolism in Lactobacillus reuteri MM4 1A
Subsystem of AGORA2 Lactobacillus reuteri MM4 1A, a genome-scale metabolic model of Lactobacillus reuteri MM4 1A, version 2.01. It holds 3 reactions and 1 gene.
Reactions are grouped by the subsystem they have in other AGORA2 strains.

1. Myo-Inositol 1-Phosphatase (MI1PP), EC 3.1.3.25
   H2O + 1D-myo-inositol 1-phosphate(2-) => myo-inositol + phosphate  (cytoplasm)
   Genes: 548485.3.peg.1030

2. Myo-Inositol 3-Phosphatase (MI3PP), EC 3.1.3.25
   H2O + 1D-myo-inositol 3-phosphate(2-) => myo-inositol + phosphate  (cytoplasm)
   Genes: 548485.3.peg.1030

3. Myo-Inositol 4-Phosphatase (MI4PP), EC 3.1.3.25
   H2O + 1D-myo-inositol 4-phosphate(2-) => myo-inositol + phosphate  (cytoplasm)
   Genes: 548485.3.peg.1030